Triacylglycerol Degradation TG(18:1(11Z)/22:0/18:1(11Z)) (SMP0013023, PW013887)

Organism: Arabidopsis thaliana
Category: Metabolite Pathway / Metabolic

Description:
In higher plants, the primary seed storage reserve is triacylglycerol rather than carbohydrates. Thus, triacylglycerol degradation is an important pathway from which plants obtain energy for growth. First, triacylglycerol lipase, an enzyme localized to the oil body (storage vacuole) membrane, catalyzes the conversion of a triglyceride into a 1,2-diglyceride. Second, the predicted enzyme diglyceride lipase (coloured orange in the image) is theorized to catalyze the conversion of a 1,2-diglyceride iinto a 2-acylglycerol. Third, a 2-acylglycerol is spontaneously converted into a 1-monoglyceride. Fourth, acylhydrolase catalyzes the conversion of a 1-monoglyceride into glycerol. Fifth, glycerol kinase catalyzes the conversion of glycerol into glycerol 3-phosphate. Sixth, glycerol-3-phosphate dehydrogenase (coloured dark green in the image), localized to the mitochondrial inner membrane, catalyzes the conversion of glycerol 3-phosphate into glycerone phosphate.

Steps:
1. Water + TG(18:1(11Z)/22:0/18:1(11Z)) => Hydrogen Ion + DG(18:1(11Z)/22:0/0:0) + cis-Vaccenic acid; enzyme: triacylglycerol lipase (SDP1); EC 3.1.1.3
2. Water + DG(18:1(11Z)/22:0/0:0) => MG(0:0/22:0/0:0) + Hydrogen Ion + cis-Vaccenic acid; enzyme: diglyceride lipase (?); EC 3.1.1.34/3.1.1.79
3. MG(0:0/22:0/0:0) => MG(22:0/0:0/0:0); spontaneous
4. Water + MG(22:0/0:0/0:0) => Glycerol + Hydrogen Ion + Behenic acid; enzyme: acylhydrolase (DSEL); EC 3.1.1.23
5. Glycerol + Adenosine triphosphate <=> Adenosine diphosphate + Hydrogen Ion + Glycerol 3-phosphate; enzyme: glycerol kinase (NHO1); EC 2.7.1.30
6. Transport: Glycerol 3-phosphate [Cytosol] => Glycerol 3-phosphate [Mitochondrial Inner Membrane]; transporter: glycerol 3-phosphate transporter (?)
7. Glycerol 3-phosphate + an electron-transfer quinone => Glycerone phosphate + electron-transfer quinol; enzyme: glycerol-3-phosphate dehydrogenase (SDP6); EC 1.1.5.3

Linked pathways:
diacylglycerol and triacylglycerol biosynthesis via TG(18:1(11Z)/22:0/18:1(11Z))

Proteins:
glycerol kinase (NHO1, Q9M8L4); acylhydrolase (DSEL, O49523); glycerol 3-phosphate transporter (?, Z0Z000); glycerol-3-phosphate dehydrogenase (SDP6, Q9SS48); diglyceride lipase (?, Z0Z000); triacylglycerol lipase (SDP1, Q9LZA6)

Metabolites:
Adenosine diphosphate; Adenosine triphosphate; Behenic acid; DG(18:1(11Z)/22:0/0:0); Glycerol; Glycerol 3-phosphate; Glycerone phosphate; Hydrogen Ion; MG(0:0/22:0/0:0); MG(22:0/0:0/0:0); TG(18:1(11Z)/22:0/18:1(11Z)); Water; an electron-transfer quinone; cis-Vaccenic acid; electron-transfer quinol

References:
PMID 22303259, PMID 21477884, PMID 14756771, PMID 12586344, PMID 11130712, PMID 27862469, PMID 11130713